A KEGG organism pathway
Organism: Neisseria meningitidis G2136 (serogroup B) (Prokaryotes > Bacteria > Betaproteobacteria > Neisseria)
Genes are placed on KEGG's reference pathway by orthology. The organism may not use every step.
Only part of this genome's gene assignments is listed here.

## Genes
- NMBG2136_1548: DNA-3-methyladenine glycosylase 1 [K01246; EC 3.2.2.20]
- ligA (NMBG2136_0613): DNA ligase (NAD+) [K01972; EC 6.5.1.2]
- mutY (NMBG2136_1294): A/G-specific adenine glycosylase [K03575; EC 3.2.2.31]
- ung (NMBG2136_1099): uracil-DNA glycosylase [K03648; EC 3.2.2.27]
- recJ (NMBG2136_0776): single-stranded-DNA-specific exonuclease [K07462; EC 3.1.-.-]
- mutM (NMBG2136_1200): formamidopyrimidine-DNA glycosylase [K10563; EC 3.2.2.23, 4.2.99.18]
- nth (NMBG2136_0469): endonuclease III [K10773; EC 3.2.2.-, 4.2.99.18]
- NMBG2136_0347: putative uracil-DNA glycosylase, family 4 [K21929; EC 3.2.2.27]

The pathway described above: Base excision repair - Neisseria meningitidis G2136 (serogroup B)
KEGG pathway nmd03410
Class: Genetic Information Processing > Replication and repair
